A KEGG organism pathway
Organism: Mycoplasmoides gallisepticum WI01_2001.043-13-2P (Prokaryotes > Bacteria > Mycoplasmatota > Mycoplasmoides)
The steps and any description are KEGG's general ones. This genome's genes are matched to them by orthology.

[Genes]
eno (HFMG01WIA_3740): Enolase [K01689; EC 4.2.1.11]
rnr (HFMG01WIA_3388): exoribonuclease R (VacB) [K12573; EC 3.1.13.1]
cvfA (HFMG01WIA_3478): 2',3'-cyclic-nucleotide 2'-phosphodiesterase [K18682; EC 3.1.-.-]
HFMG01WIA_0592: putative hydrolase [K12574; EC 3.1.-.-]
HFMG01WIA_0134: hydrolase [K12574; EC 3.1.-.-]
pfkA (HFMG01WIA_3514): 6-phosphofructokinase [K00850; EC 2.7.1.11]
dnaK (HFMG01WIA_4046): chaperone protein dnaK (Heat shock protein 70) [K04043]
groEL (HFMG01WIA_3499): 60 kDa chaperonin Cpn60 [K04077; EC 5.6.1.7]

Name of this pathway: RNA degradation - Mycoplasmoides gallisepticum WI01_2001.043-13-2P
KEGG pathway mgw03018
Class: Genetic Information Processing > Folding, sorting and degradation
